RPMI_8226 (SysBioChalmers/EnzymeConstrained_humanModels): Inositol phosphate metabolism
Organism: Homo sapiens
83 reactions and 84 genes.

1. HMR_7654, EC 2.7.4.21
   5-pp-inspP5 + H2O -> H+ + myo-inositol-hexakisphosphate + Pi  (nucleus)
   Genes: IP6K2 or PPIP5K2 or PPIP5K1 or IP6K1

2. HMR_8800, EC 2.7.1.151
   1D-myo-inositol-1,3,4,6-tetrakisphosphate + ATP -> 1D-myo-inositol-1,3,4,5,6-pentakisphosphate + ADP + H+  (nucleus)
   Genes: IPMK

3. HMR_8836, EC 2.7.4.21
   1D-myo-inositol-bisdiphosphate-tetrakisphosphate + 2 H2O -> 1D-myo-inositol-1,3,4,5,6-pentakisphosphate + H+ + Pi + PPi  (nucleus)
   Genes: IP6K2 or PPIP5K2 or PPIP5K1 or IP6K1

4. HMR_0663, EC 3.1.4.11
   H2O + PI pool -> 1,2-diacylglycerol-LD-PI pool + H+ + inositol-1-phosphate  (cytosol)
   Genes: PLCB4 or PLCD4 or PLCL1 or PLCG1 or PLCB3 or PLCL2 or PLCD3 or ENSG00000182621 or PLCD1 or ENSG00000197943
   Evidence: PMID 11509606, 7356635

5. HMR_4308, EC 5.5.1.4
   inositol-1-phosphate -> glucose-6-phosphate  (cytosol)
   Genes: ISYNA1
   Evidence: PMID 12941308

6. HMR_6572, EC 5.5.1.4
   glucose-6-phosphate -> 1D-myo-inositol-3-phosphate  (cytosol)
   Genes: ISYNA1

7. HMR_6571, EC 3.1.3.25
   1D-myo-inositol-3-phosphate + H2O -> inositol + Pi  (cytosol)
   Genes: BPNT2 or IMPA1 or IMPA2

8. HMR_6540, EC 3.1.3.25
   H2O + inositol-1-phosphate -> inositol + Pi  (cytosol)
   Genes: BPNT2 or IMPA1 or IMPA2
   Evidence: PMID 1319157, 2829849, 2906139, 2999094

9. HMR_6542, EC 2.7.1.137
   ATP + PI pool -> 1-phosphatidyl-1D-myo-inositol-3-phosphate + ADP + H+  (cytosol)
   Genes: PIK3C3

10. HMR_6543, EC 3.1.3.64
   1-phosphatidyl-1D-myo-inositol-3-phosphate + H2O -> PI pool + Pi  (cytosol)
   Genes: MTMR12 or MTM1
   Evidence: PMID 7556092

11. HMR_6546, EC 2.7.1.67
   ATP + PI pool -> 1-phosphatidyl-1D-myo-inositol-4-phosphate + ADP + H+  (cytosol)
   Genes: PI4K2B or PI4KB or PI4K2A or PI4KA
   Evidence: PMID 7556092

12. HMR_6547, EC 3.1.3.-
   1-phosphatidyl-1D-myo-inositol-4-phosphate + H2O -> PI pool + Pi  (cytosol)
   Genes: PHPT1 or MTMR1 or MTMR2 or TNS2 or NT5DC3 or FIG4 or NT5C or SGPP1 or CTDSPL2 or MTMR6 or DUSP11 or SGPP2 or MTMR14 or INPPL1 or PMPCA or INPP5F or NT5M or PLPP6 or SACM1L or MDP1
   Evidence: PMID 7556092

13. HMR_6579, EC 2.7.1.68
   ATP + PI pool -> 1-phosphatidyl-1D-myo-inositol-5-phosphate + ADP + H+  (cytosol)
   Genes: PIP5K1A or PIP5KL1 or PIP5K1C
   Evidence: PMID 9211928, 10231032, 11493657, 10358929

14. HMR_6554, EC 2.7.1.149
   1-phosphatidyl-1D-myo-inositol-5-phosphate + ATP -> ADP + H+ + phosphatidylinositol-4,5-bisphosphate  (cytosol)
   Genes: PIP4K2A or PIP4K2C or PIP4K2B
   Evidence: PMID 9356448, 7567999, 11756679, 9295334, 7556092

15. HMR_6552, EC 3.1.3.36
   H2O + phosphatidylinositol-4,5-bisphosphate -> 1-phosphatidyl-1D-myo-inositol-4-phosphate + Pi  (cytosol)
   Genes: SYNJ2 or OCRL or INPP5E or SYNJ1 or INPP5B

16. HMR_6548, EC 2.7.1.154
   1-phosphatidyl-1D-myo-inositol-4-phosphate + ATP -> 1-phosphatidyl-1D-myo-inositol-3,4-bisphosphate + ADP + H+  (cytosol)
   Genes: (PIK3C2A and PIK3C2B) or PIK3R5

17. 1-Phosphatidyl-1D-Myo-Inositol-3, 4-Bisphosphate 4-Phosphohydrolase, EC 3.1.3.66
   1-phosphatidyl-1D-myo-inositol-3,4-bisphosphate + H2O -> 1-phosphatidyl-1D-myo-inositol-3-phosphate + Pi  (cytosol)
   Genes: INPP4A or INPP4B

18. HMR_6544, EC 2.7.1.150
   1-phosphatidyl-1D-myo-inositol-3-phosphate + ATP -> 1-phosphatidyl-myo-inositol-3,5-bisphosphate + ADP + H+  (cytosol)
   Genes: PIKFYVE
   Evidence: PMID 9211928, 10231032, 11493657, 10358929

19. HMR 6545, EC 3.1.3.-
   1-phosphatidyl-myo-inositol-3,5-bisphosphate + H2O -> 1-phosphatidyl-1D-myo-inositol-3-phosphate + Pi  (cytosol)
   Genes: PHPT1 or MTMR1 or MTMR2 or TNS2 or NT5DC3 or FIG4 or NT5C or SGPP1 or CTDSPL2 or MTMR6 or DUSP11 or SGPP2 or MTMR14 or INPPL1 or PMPCA or INPP5F or NT5M or PLPP6 or SACM1L or MDP1

20. HMR_8813, EC 2.7.1.68
   1-phosphatidyl-1D-myo-inositol-3-phosphate + ATP -> 1-phosphatidyl-1D-myo-inositol-3,4-bisphosphate + ADP + H+  (cytosol)
   Genes: PIP5K1A or PIP5KL1 or PIP5K1C

21. Phosphatidylinositol-3, 4, 5-Trisphosphate 3-Phosphatase, EC 3.1.3.67
   1-phosphatidyl-1D-myo-inositol-3,4-bisphosphate + H2O -> 1-phosphatidyl-1D-myo-inositol-4-phosphate + Pi  (cytosol)
   Genes: PTEN

22. HMR_6551, EC 2.7.1.68
   1-phosphatidyl-1D-myo-inositol-4-phosphate + ATP -> ADP + H+ + phosphatidylinositol-4,5-bisphosphate  (cytosol)
   Genes: PIP5K1A or PIP5KL1 or PIP5K1C

23. HMR_6553, EC 3.1.3.78
   H2O + phosphatidylinositol-4,5-bisphosphate -> 1-phosphatidyl-1D-myo-inositol-5-phosphate + Pi  (cytosol)
   Genes: PIP4P2 or PIP4P1

24. Phosphatidylinositol-3, 4, 5-Trisphosphate 3-Phosphatase, EC 3.1.3.67
   1-phosphatidyl-1D-myo-inositol-5-phosphate + H2O -> PI pool + Pi  (cytosol)
   Genes: PTEN
   Evidence: PMID 7556092, 9367831

25. HMR_6587, EC 2.7.1.137
   1-phosphatidyl-1D-myo-inositol-5-phosphate + ATP -> 1-phosphatidyl-myo-inositol-3,5-bisphosphate + ADP + H+  (cytosol)
   Genes: PIK3C3
   Evidence: PMID 9211928, 9043658, 11493657, 10358929

26. HMR_8824, EC 2.7.1.137
   1-phosphatidyl-1D-myo-inositol-5-phosphate + ATP -> ADP + H+ + phosphatidylinositol-3,5-bisphosphate  (cytosol)
   Genes: PIK3C3

27. HMR_6591, EC 3.1.3.-
   H2O + phosphatidylinositol-3,5-bisphosphate -> 1-phosphatidyl-1D-myo-inositol-5-phosphate + Pi  (cytosol)
   Genes: PHPT1 or MTMR1 or MTMR2 or TNS2 or NT5DC3 or FIG4 or NT5C or SGPP1 or CTDSPL2 or MTMR6 or DUSP11 or SGPP2 or MTMR14 or INPPL1 or PMPCA or INPP5F or NT5M or PLPP6 or SACM1L or MDP1
   Evidence: PMID 7556092

28. 1-Phosphatidylinositol-4-Phosphate 5-Kinase, EC 2.7.1.68
   ATP + phosphatidylinositol-3,5-bisphosphate -> ADP + H+ + phosphatidylinositol-3,4,5-trisphosphate  (cytosol)
   Genes: PIP5K1A or PIP5KL1 or PIP5K1C
   Evidence: PMID 9211928, 10231032, 11493657, 10358929

29. HMR_6556, EC 3.1.3.67
   H2O + phosphatidylinositol-3,4,5-trisphosphate -> phosphatidylinositol-4,5-bisphosphate + Pi  (cytosol)
   Genes: PTEN

30. HMR_6555, EC 2.7.1.153
   ATP + phosphatidylinositol-4,5-bisphosphate -> ADP + H+ + phosphatidylinositol-3,4,5-trisphosphate  (cytosol)
   Genes: (PIK3CA and PIK3R1) or PIK3CB or PIK3R2 or PIK3CG or PIK3R3 or PIK3R5 or PIK3CD

31. HMR_6557, EC 3.1.3.-
   H2O + phosphatidylinositol-3,4,5-trisphosphate -> 1-phosphatidyl-1D-myo-inositol-3,4-bisphosphate + Pi  (cytosol)
   Genes: PHPT1 or MTMR1 or MTMR2 or TNS2 or NT5DC3 or FIG4 or NT5C or SGPP1 or CTDSPL2 or MTMR6 or DUSP11 or SGPP2 or MTMR14 or INPPL1 or PMPCA or INPP5F or NT5M or PLPP6 or SACM1L or MDP1
   Evidence: PMID 7556092

32. HMR_6592, EC 2.7.1.68
   1-phosphatidyl-1D-myo-inositol-3,4-bisphosphate + ATP -> ADP + H+ + phosphatidylinositol-3,4,5-trisphosphate  (cytosol)
   Genes: PIP5K1A or PIP5KL1 or PIP5K1C
   Evidence: PMID 9211928, 10231032, 11493657, 10358929

33. Phosphatidylinositol-3, 4, 5-Trisphosphate 3-Phosphatase, EC 3.1.3.67
   H2O + phosphatidylinositol-3,4,5-trisphosphate -> phosphatidylinositol-3,5-bisphosphate + Pi  (cytosol)
   Genes: PTEN
   Evidence: PMID 7556092

34. HMR_6559, EC 3.1.4.11
   H2O + phosphatidylinositol-4,5-bisphosphate -> 1,2-diacylglycerol-LD-PI pool + D-myo-inositol-1,4,5-trisphosphate + H+  (cytosol)
   Genes: PLCB4 or PLCD4 or PLCL1 or PLCG1 or PLCB3 or PLCL2 or PLCD3 or ENSG00000182621 or PLCD1 or ENSG00000197943

35. HMR_6560, EC 3.1.3.56
   D-myo-inositol-1,4,5-trisphosphate + H2O -> 1D-myo-inositol-1,4-bisphosphate + Pi  (cytosol)
   Genes: INPP5A or INPP5K

36. HMR_6561, EC 3.1.3.57
   1D-myo-inositol-1,4-bisphosphate + H2O -> 1D-myo-inositol-4-phosphate + Pi  (cytosol)
   Genes: INPP1

37. HMR_6562, EC 3.1.3.25
   1D-myo-inositol-4-phosphate + H2O -> inositol + Pi  (cytosol)
   Genes: BPNT2 or IMPA1 or IMPA2

38. HMR_6563, EC 2.7.1.127
   ATP + D-myo-inositol-1,4,5-trisphosphate -> 1D-myo-inositol-1,3,4,5-tetrakisphosphate + ADP + H+  (cytosol)
   Genes: ITPKC or ITPKB

39. HMR_6564, EC 3.1.3.62
   1D-myo-inositol-1,3,4,5-tetrakisphosphate + H2O -> D-myo-inositol-1,4,5-trisphosphate + Pi  (cytosol)
   Genes: MINPP1

40. HMR_6573, EC 2.7.1.151
   ATP + D-myo-inositol-1,4,5-trisphosphate -> 1D-myo-inositol-1,4,5,6-tetrakisphosphate + ADP + H+  (cytosol)
   Genes: IPMK

41. HMR_6574, EC 2.7.1.151
   1D-myo-inositol-1,4,5,6-tetrakisphosphate + ATP -> 1D-myo-inositol-1,3,4,5,6-pentakisphosphate + ADP + H+  (cytosol)
   Genes: IPMK

42. HMR_6576, EC 2.7.1.158
   1D-myo-inositol-1,3,4,5,6-pentakisphosphate + ATP -> ADP + H+ + myo-inositol-hexakisphosphate  (cytosol)
   Genes: IPPK

43. HMR_7652, EC 2.7.4.21
   ATP + myo-inositol-hexakisphosphate -> 5-pp-inspP5 + ADP  (cytosol)
   Genes: IP6K2 or PPIP5K2 or PPIP5K1 or IP6K1

44. HMR_7655, EC 3.6.1.52
   5-pp-inspP5 + H2O -> H+ + myo-inositol-hexakisphosphate + Pi  (cytosol)
   Genes: NUDT4 or NUDT3

45. HMR_7656, EC 2.7.4.24
   5-pp-inspP5 + ATP -> 1D-myo-inositol-bisdiphosphate-tetrakisphosphate + ADP  (cytosol)
   Genes: PPIP5K2 or PPIP5K1

46. HMR_8835, EC 2.7.4.21
   1D-myo-inositol-bisdiphosphate-tetrakisphosphate + 2 H2O -> 1D-myo-inositol-1,3,4,5,6-pentakisphosphate + H+ + Pi + PPi  (cytosol)
   Genes: IP6K2 or PPIP5K2 or PPIP5K1 or IP6K1

47. HMR_10067
   1D-myo-inositol-1,3,4,5,6-pentakisphosphate + H2O -> 1D-myo-inositol-1,4,5,6-tetrakisphosphate + Pi  (cytosol)
   Genes: IPMK

48. HMR_6565, EC 3.1.3.56, 3.1.3.86
   1D-myo-inositol-1,3,4,5-tetrakisphosphate + H2O -> 1D-myo-inositol-1,3,4-trisphosphate + Pi  (cytosol)
   Genes: INPP5A or INPP5K or INPP5D

49. HMR_6566, EC 2.7.1.159
   1D-myo-inositol-1,3,4-trisphosphate + ATP -> 1D-myo-inositol-1,3,4,5-tetrakisphosphate + ADP + H+  (cytosol)
   Genes: ITPK1

50. HMR_6567, EC 2.7.1.159
   1D-myo-inositol-1,3,4-trisphosphate + ATP -> 1D-myo-inositol-1,3,4,6-tetrakisphosphate + ADP + H+  (cytosol)
   Genes: ITPK1

51. HMR_6568, EC 2.7.1.140
   1D-myo-inositol-1,3,4,6-tetrakisphosphate + ATP -> 1D-myo-inositol-1,3,4,5,6-pentakisphosphate + ADP + H+  (cytosol)
   Genes: IPMK

52. HMR_6569, EC 3.1.3.57
   1D-myo-inositol-1,3,4-trisphosphate + H2O -> 1D-myo-inositol-3,4-bisphosphate + Pi  (cytosol)
   Genes: INPP1

53. HMR_6570, EC 3.1.3.66
   1D-myo-inositol-3,4-bisphosphate + H2O -> 1D-myo-inositol-3-phosphate + Pi  (cytosol)
   Genes: INPP4A or INPP4B

54. HMR_8801
   1D-myo-inositol-1,3,4-trisphosphate + H2O -> inositol-1,3-bisphosphate + Pi  (cytosol)

55. HMR_8802
   H2O + inositol-1,3-bisphosphate -> inositol-1-phosphate + Pi  (cytosol)
   Genes: MTM1

56. HMR_8822, EC 3.1.4.11
   1-phosphatidyl-1D-myo-inositol-4-phosphate + H2O -> 1,2-diacylglycerol-LD-PI pool + 1D-myo-inositol-1,4-bisphosphate + H+  (cytosol)
   Genes: PLCB4 or PLCD4 or PLCL1 or PLCG1 or PLCB3 or PLCL2 or PLCD3 or ENSG00000182621 or PLCD1 or ENSG00000197943

57. HMR_8815, EC 2.7.1.68
   1-phosphatidyl-1D-myo-inositol-3-phosphate + ATP -> ADP + H+ + phosphatidylinositol-3,5-bisphosphate  (cytosol)
   Genes: PIP5K1A or PIP5KL1 or PIP5K1C

58. 1-Phosphatidylinositol-4-Phosphate 5-Kinase, EC 2.7.1.68
   ATP + PI pool -> 1-phosphatidyl-1D-myo-inositol-5-phosphate + ADP + H+  (Golgi apparatus)
   Genes: PIP5K1A or PIP5KL1 or PIP5K1C
   Evidence: PMID 9211928, 10231032, 11493657, 10358929

59. Phosphatidylinositol-3, 4, 5-Trisphosphate 3-Phosphatase, EC 3.1.3.67
   1-phosphatidyl-1D-myo-inositol-5-phosphate + H2O -> PI pool + Pi  (Golgi apparatus)
   Genes: PTEN
   Evidence: PMID 7556092, 9367831

60. HMR_6581, EC 2.7.1.68
   ATP + PI pool -> 1-phosphatidyl-1D-myo-inositol-5-phosphate + ADP + H+  (endoplasmic reticulum)
   Genes: PIP5K1A or PIP5KL1 or PIP5K1C
   Evidence: PMID 9211928, 10231032, 11493657, 10358929

61. HMR_6585, EC 3.1.3.67
   1-phosphatidyl-1D-myo-inositol-5-phosphate + H2O -> PI pool + Pi  (endoplasmic reticulum)
   Genes: PTEN
   Evidence: PMID 7556092, 9367831

62. HMR_8799, EC 2.7.1.151
   1D-myo-inositol-1,3,4,5-tetrakisphosphate + ATP -> 1D-myo-inositol-1,3,4,5,6-pentakisphosphate + ADP + H+  (nucleus)
   Genes: IPMK

63. HMR_8803, EC 2.7.1.151
   1D-myo-inositol-1,4,5,6-tetrakisphosphate + ATP -> 1D-myo-inositol-1,3,4,5,6-pentakisphosphate + ADP + H+  (nucleus)
   Genes: IPMK

64. HMR_8804, EC 2.7.1.151
   ATP + D-myo-inositol-1,4,5-trisphosphate -> 1D-myo-inositol-1,4,5,6-tetrakisphosphate + ADP + H+  (nucleus)
   Genes: IPMK

65. HMR_8805, EC 2.7.1.151
   ATP + D-myo-inositol-1,4,5-trisphosphate -> 1D-myo-inositol-1,3,4,5-tetrakisphosphate + ADP + H+  (nucleus)
   Genes: IPMK

66. HMR_8807, EC 3.1.3.67
   H2O + phosphatidylinositol-3,4,5-trisphosphate -> phosphatidylinositol-4,5-bisphosphate + Pi  (nucleus)
   Genes: PTEN

67. HMR_8816
   ATP + phosphatidylinositol-4,5-bisphosphate -> ADP + H+ + phosphatidylinositol-3,4,5-trisphosphate  (nucleus)
   Genes: PIK3CB or PIK3CG or PIK3CA or PIK3CD

68. HMR_8808
   H2O + phosphatidylinositol-3,4,5-trisphosphate -> 1-phosphatidyl-1D-myo-inositol-3,4-bisphosphate + Pi  (nucleus)
   Genes: INPPL1 or INPP5D

69. HMR_8809
   1-phosphatidyl-1D-myo-inositol-3,4-bisphosphate + H2O -> 1-phosphatidyl-1D-myo-inositol-4-phosphate + Pi  (nucleus)
   Genes: MTM1

70. HMR_8819
   1-phosphatidyl-1D-myo-inositol-4-phosphate + ATP -> 1-phosphatidyl-1D-myo-inositol-3,4-bisphosphate + ADP + H+  (nucleus)
   Genes: PIK3C2A and PIK3C2B

71. HMR_8810
   1-phosphatidyl-1D-myo-inositol-3,4-bisphosphate + H2O -> 1-phosphatidyl-1D-myo-inositol-3-phosphate + Pi  (nucleus)
   Genes: INPP4A or INPP4B

72. HMR_8812
   1-phosphatidyl-1D-myo-inositol-3-phosphate + H2O -> PI pool + Pi  (nucleus)
   Genes: MTM1

73. HMR_8829
   ATP + PI pool -> 1-phosphatidyl-1D-myo-inositol-3-phosphate + ADP + H+  (nucleus)
   Genes: PIK3C3

74. HMR_8814
   1-phosphatidyl-1D-myo-inositol-3-phosphate + ATP -> 1-phosphatidyl-1D-myo-inositol-3,4-bisphosphate + ADP + H+  (nucleus)
   Genes: PIP5K1A or PIP5KL1 or PIP5K1C

75. HMR_8811
   1-phosphatidyl-1D-myo-inositol-3,4-bisphosphate + ATP -> ADP + H+ + phosphatidylinositol-3,4,5-trisphosphate  (nucleus)
   Genes: PIP5K1A or PIP5KL1 or PIP5K1C

76. HMR_8830
   ATP + PI pool -> 1-phosphatidyl-1D-myo-inositol-4-phosphate + ADP + H+  (nucleus)
   Genes: PI4K2B or PI4KB or PI4K2A or PI4KA

77. HMR_8821
   1-phosphatidyl-1D-myo-inositol-4-phosphate + ATP -> ADP + H+ + phosphatidylinositol-4,5-bisphosphate  (nucleus)
   Genes: PIP5K1A or PIP5KL1 or PIP5K1C

78. HMR_8817
   H2O + phosphatidylinositol-4,5-bisphosphate -> 1-phosphatidyl-1D-myo-inositol-4-phosphate + Pi  (nucleus)
   Genes: SYNJ2 or OCRL or INPP5E or SYNJ1 or INPP5B

79. HMR_8823, EC 3.1.4.11
   1-phosphatidyl-1D-myo-inositol-4-phosphate + H2O -> 1D-myo-inositol-1,4-bisphosphate + H+ + 1,2-diacylglycerol-LD-PI pool  (nucleus)
   Genes: ENSG00000182621

80. HMR_8818, EC 3.1.4.11
   H2O + phosphatidylinositol-4,5-bisphosphate -> D-myo-inositol-1,4,5-trisphosphate + H+ + 1,2-diacylglycerol-LD-PI pool  (nucleus)
   Genes: PLCB4 or PLCD4 or PLCG1 or PLCB3 or PLCD3 or ENSG00000182621 or PLCD1 or ENSG00000197943

81. HMR_8831
   ATP + PI pool -> 1-phosphatidyl-1D-myo-inositol-5-phosphate + ADP + H+  (nucleus)
   Genes: PIP5K1A or PIP5KL1 or PIP5K1C

82. HMR_8826
   1-phosphatidyl-1D-myo-inositol-5-phosphate + ATP -> ADP + H+ + phosphatidylinositol-4,5-bisphosphate  (nucleus)
   Genes: PIP4K2A or PIP4K2C or PIP4K2B

83. HMR_8833, EC 3.1.4.11
   H2O + PI pool -> H+ + inositol-1-phosphate + 1,2-diacylglycerol-LD-PI pool  (nucleus)
   Genes: ENSG00000182621